Starch and sucrose metabolism in Lactobacillus acidipiscis KCTC 13900
Subsystem of AGORA2 Lactobacillus acidipiscis KCTC 13900, a genome-scale metabolic model of Lactobacillus acidipiscis KCTC 13900, version 2.01. It holds 8 reactions and 4 genes.
Reactions are grouped by the subsystem they have in other AGORA2 strains.

1. Maltodextrin glucosidase (dextrin), EC 3.2.1.20
   Dextrin + 5 H2O => 6 D-glucose  (cytoplasm)
   Genes: GSS_RS01890 or GSS_RS09120 or GSS_RS09025 or GSS_RS10075

2. Isomaltose 6-alpha-D-glucanohydrolase, EC 3.2.1.10
   H2O + Isomaltose, Brachiose => 2 D-glucose  (cytoplasm)
   Genes: GSS_RS01890 or GSS_RS09120 or GSS_RS09025 or GSS_RS10075

3. Maltodextrin glucosidase (maltoheptaose), EC 3.2.1.1
   H2O + maltoheptaose => D-glucose + Maltohexaose  (cytoplasm)
   Genes: GSS_RS01890 or GSS_RS09120 or GSS_RS09025 or GSS_RS10075

4. Maltodextrin glucosidase (maltohexaose), EC 3.2.1.1
   H2O + Maltohexaose => D-glucose + maltopentaose  (cytoplasm)
   Genes: GSS_RS01890 or GSS_RS09120 or GSS_RS09025 or GSS_RS10075

5. Maltodextrin glucosidase (maltopentaose), EC 3.2.1.1
   H2O + maltopentaose => D-glucose + Maltotetraose  (cytoplasm)
   Genes: GSS_RS10075 or GSS_RS09025 or GSS_RS09120 or GSS_RS01890

6. Maltodextrin glucosidase (maltotetraose), EC 3.2.1.1
   H2O + Maltotetraose => D-glucose + maltotriose  (cytoplasm)
   Genes: GSS_RS09120 or GSS_RS01890 or GSS_RS10075 or GSS_RS09025

7. Maltodextrin Glucosidase (Maltotriose), EC 3.2.1.20
   H2O + maltotriose => D-glucose + Maltose  (cytoplasm)
   Genes: GSS_RS10075 or GSS_RS09025 or GSS_RS09120 or GSS_RS01890

8. Alpha-Glucosidase, EC 3.2.1.20
   H2O + Maltose => 2 D-glucose  (cytoplasm)
   Genes: GSS_RS09120 or GSS_RS01890 or GSS_RS10075 or GSS_RS09025

Genes: GSS_RS01890, GSS_RS09120, GSS_RS09025, GSS_RS10075